One subsystem of Shewanella_halifaxensis_HAW-EB4_SEED_model (yw595/SEED), a genome-scale metabolic model of Shewanella halifaxensis: 4 reactions and 4 genes.

- H2O + LACT <=> D-Glucose + Galactose in the cytosol. Lactose galactohydrolase (EC 3.2.1.23), encoded by peg.666.
- D-Glucose <=> beta-D-Glucose in the cytosol. alpha-D-Glucose 1-epimerase (EC 5.1.3.3), encoded by peg.663.
- ATP + Galactose <=> ADP + D-Galactose 1-phosphate in the cytosol. ATP:D-galactose 1-phosphotransferase (EC 2.7.1.6), encoded by peg.664.
- UTP + D-Galactose 1-phosphate <=> PPi + UDP-galactose in the cytosol. UTP:alpha-D-hexose-1-phosphate uridylyltransferase (EC 2.7.7.10), encoded by peg.2610.

Genes: peg.666, peg.2610, peg.663, peg.664

Subsystem: Lactose and Galactose Uptake and Utilization